Cardiolipin Biosynthesis CL(18:2(9Z,12Z)/18:0/18:2(9Z,12Z)/22:5(4Z,7Z,10Z,13Z,16Z)) (SMP0029318, PW030195)

Organism: Homo sapiens
Category: Metabolic

Description:
Cardiolipin (CL) is an important component of the inner mitochondrial membrane where it constitutes about 20% of the total lipid composition. It is essential for the optimal function of numerous enzymes that are involved in mitochondrial energy metabolism. (Wikipedia) Cardiolipin biosynthesis occurs mainly in the mitochondria, but there also exists an alternative synthesis route for CDP-diacylglycerol that takes place in the endoplasmic reticulum. This second route may supplement this pathway. All membrane-localized enzymes are coloured dark green in the image. First, dihydroxyacetone phosphate (or glycerone phosphate) from glycolysis is used by the cytosolic enzyme glycerol-3-phosphate dehydrogenase [NAD(+)] to synthesize sn-glycerol 3-phosphate. Second, the mitochondrial outer membrane enzyme glycerol-3-phosphate acyltransferase esterifies an acyl-group to the sn-1 position of sn-glycerol 3-phosphate to form 1-acyl-sn-glycerol 3-phosphate (lysophosphatidic acid or LPA). Third, the enzyme 1-acyl-sn-glycerol-3-phosphate acyltransferase converts LPA into phosphatidic acid (PA or 1,2-diacyl-sn-glycerol 3-phosphate) by esterifying an acyl-group to the sn-2 position of the glycerol backbone. PA is then transferred to the inner mitochondrial membrane to continue cardiolipin synthesis. Fourth, magnesium-dependent phosphatidate cytidylyltransferase catalyzes the conversion of PA into CDP-diacylglycerol. Fifth, CDP-diacylglycerol--glycerol-3-phosphate 3-phosphatidyltransferase synthesizes phosphatidylglycerophosphate (PGP). Sixth, phosphatidylglycerophosphatase and protein-tyrosine phosphatase dephosphorylates PGP to form phosphatidylglycerol (PG). Last, cardiolipin synthase catalyzes the synthesis of cardiolipin by transferring a phosphatidyl group from a second CDP-diacylglycerol to PG. It requires a divalent metal cation cofactor.

Proteins:
Phosphatidate cytidylyltransferase 2 (CDS2, O95674); Cardiolipin synthase (CRLS1, Q9UJA2); CDP-diacylglycerol--glycerol-3-phosphate 3-phosphatidyltransferase, mitochondrial (PGS1, Q32NB8); Glycerol-3-phosphate acyltransferase 1, mitochondrial (GPAM, Q9HCL2); Glycerol-3-phosphate dehydrogenase [NAD(+)], cytoplasmic (GPD1, P21695); Phosphatidylglycerophosphatase and protein-tyrosine phosphatase 1 (PTPMT1, Q8WUK0); 1-acyl-sn-glycerol-3-phosphate acyltransferase epsilon (AGPAT5, Q9NUQ2)

Metabolites:
CDP-DG(18:2(9Z,12Z)/18:0); CDP-DG(18:2(9Z,12Z)/22:5(4Z,7Z,10Z,13Z,16Z)); CL(18:2(9Z,12Z)/18:0/18:2(9Z,12Z)/22:5(4Z,7Z,10Z,13Z,16Z)); Coenzyme A; Cytidine monophosphate; Cytidine triphosphate; Dihydroxyacetone phosphate; Glycerol 3-phosphate; Hydrogen Ion; LPA(18:2(9Z,12Z)/0:0); Linoleoyl-CoA; NAD; NADH; PA(18:2(9Z,12Z)/18:0); PG(18:2(9Z,12Z)/18:0); PGP(18:2(9Z,12Z)/18:0); Phosphate; Pyrophosphate; Stearoyl-CoA; Water

Reactions:
1. NADH + Dihydroxyacetone phosphate + Hydrogen Ion => NAD + Glycerol 3-phosphate; enzyme: Glycerol-3-phosphate dehydrogenase [NAD(+)], cytoplasmic (GPD1)
2. Linoleoyl-CoA + Glycerol 3-phosphate => Coenzyme A + LPA(18:2(9Z,12Z)/0:0); enzyme: Glycerol-3-phosphate acyltransferase 1, mitochondrial (GPAM)
3. Stearoyl-CoA + LPA(18:2(9Z,12Z)/0:0) => Coenzyme A + PA(18:2(9Z,12Z)/18:0); enzyme: 1-acyl-sn-glycerol-3-phosphate acyltransferase epsilon (AGPAT5)
4. Cytidine triphosphate + PA(18:2(9Z,12Z)/18:0) => CDP-DG(18:2(9Z,12Z)/18:0) + Pyrophosphate; enzyme: Phosphatidate cytidylyltransferase 2 (CDS2); EC 2.7.7.41
5. CDP-DG(18:2(9Z,12Z)/18:0) + Glycerol 3-phosphate => Cytidine monophosphate + PGP(18:2(9Z,12Z)/18:0); enzyme: CDP-diacylglycerol--glycerol-3-phosphate 3-phosphatidyltransferase, mitochondrial (PGS1); EC 2.7.8.5
6. Water + PGP(18:2(9Z,12Z)/18:0) => PG(18:2(9Z,12Z)/18:0) + Phosphate; enzyme: Phosphatidylglycerophosphatase and protein-tyrosine phosphatase 1 (PTPMT1)
7. PG(18:2(9Z,12Z)/18:0) + CDP-DG(18:2(9Z,12Z)/22:5(4Z,7Z,10Z,13Z,16Z)) => Cytidine monophosphate + CL(18:2(9Z,12Z)/18:0/18:2(9Z,12Z)/22:5(4Z,7Z,10Z,13Z,16Z)); enzyme: Cardiolipin synthase (CRLS1)

Linked pathways:
Glycolysis via Dihydroxyacetone phosphate

References:
PMID 16678169, PMID 21173190, PMID 22409430, PMID 18238778, PMID 16460752, PMID 24549054, PMID 7772607, PMID 14702039, PMID 17974005